Fatty acid synthesis in Salmonella enterica subsp enterica serovar Typhimurium str D23580
Subsystem of AGORA2 Salmonella enterica subsp enterica serovar Typhimurium str D23580, a genome-scale metabolic model of Salmonella enterica subsp enterica serovar Typhimurium str D23580, version 2.01. It holds 131 reactions and 11 genes.

1. 2-methylpropionyl-ACPmalonyl-[acyl-carrier-protein] C-acyltransferase (decarboxylating) (3OAS2M3), EC 2.3.1.41
   2-methylpropionyl-ACP,isobutyryl-ACP + H+ + Malonyl-[acyl-carrier protein] => 4-methyl-3-oxo-pentanoyl-ACP + acyl carrier protein + CO2  (cytosol)
   Genes: STMMW_RS06195 and STMMW_RS06175
   MetaNetX MNXR47568

2. 4-methyl-3-oxo-pentanoyl-ACPNADP+ oxidoreductase (3OAR4M5), EC 1.1.1.100
   4-methyl-3-oxo-pentanoyl-ACP + H+ + NADPH <=> 4-methyl-3-hydroxy-pentanoyl-ACP + NADP+  (cytosol)
   Genes: STMMW_RS06185
   MetaNetX MNXR27684

3. 3-methylbutanoyl-ACPmalonyl-[acyl-carrier-protein] C-acyltransferase (decarboxylating) (3OAS3M4), EC 2.3.1.41
   3-methylbutanoyl-ACP,isovaleryl-ACP + H+ + Malonyl-[acyl-carrier protein] => 5-methyl-3-oxo-hexanoyl-ACP + acyl carrier protein + CO2  (cytosol)
   Genes: STMMW_RS06195 and STMMW_RS06175
   MetaNetX MNXR47561

4. 5-methyl-3-oxo-hexanoyl-ACPNADP+ oxidoreductase (3OAR5M6), EC 1.1.1.100
   5-methyl-3-oxo-hexanoyl-ACP + H+ + NADPH <=> 5-methyl-3-hydroxy-hexanoyl-ACP + NADP+  (cytosol)
   Genes: STMMW_RS06185
   MetaNetX MNXR27659

5. 5-methyl-3-hydroxy-hexanoyl-ACP hydro-lyase (3HAD5M6), EC 4.2.1.59
   5-methyl-3-hydroxy-hexanoyl-ACP => 5-methyl-trans-hex-2-enoyl-ACP + H2O  (cytosol)
   MetaNetX MNXR27660

6. 5-methyl-trans-hex-2-enoyl-ACPNAD+ oxidoreductase (A-specific) (EAR5M6x), EC 1.3.1.9
   5-methyl-trans-hex-2-enoyl-ACP + H+ + NADH => 5-methyl-hexanoyl-ACP + NAD+  (cytosol)
   Genes: STMMW_RS08745
   MetaNetX MNXR27713

7. 5-methyl-hexanoyl-ACPmalonyl-[acyl-carrier-protein] C-acyltransferase (decarboxylating) (3OAS5M6), EC 2.3.1.41
   5-methyl-hexanoyl-ACP + H+ + Malonyl-[acyl-carrier protein] => 7-methyl-3-oxo-octanoyl-ACP + acyl carrier protein + CO2  (cytosol)
   Genes: STMMW_RS06195 and STMMW_RS06175
   MetaNetX MNXR47562

8. 7-methyl-3-oxo-octanoyl-ACPNADP+ oxidoreductase (3OAR7M8), EC 1.1.1.100
   7-methyl-3-oxo-octanoyl-ACP + H+ + NADPH <=> 7-methyl-3-hydroxy-octanoyl-ACP + NADP+  (cytosol)
   Genes: STMMW_RS06185
   MetaNetX MNXR27663

9. 7-methyl-3-hydroxy-octanoyl-ACP hydro-lyase (3HAD7M8), EC 4.2.1.59
   7-methyl-3-hydroxy-octanoyl-ACP => 7-methyl-trans-oct-2-enoyl-ACP + H2O  (cytosol)
   MetaNetX MNXR27664

10. 7-methyl-trans-oct-2-enoyl-ACPNAD+ oxidoreductase (A-specific) (EAR7M8x), EC 1.3.1.9
   7-methyl-trans-oct-2-enoyl-ACP + H+ + NADH => 7-methyl-octanoyl-ACP + NAD+  (cytosol)
   Genes: STMMW_RS08745
   MetaNetX MNXR27714

11. 7-methyl-octanoyl-ACPmalonyl-[acyl-carrier-protein] C-acyltransferase (decarboxylating) (3OAS7M8), EC 2.3.1.41
   7-methyl-octanoyl-ACP + H+ + Malonyl-[acyl-carrier protein] => 9-methyl-3-oxo-decanoyl-ACP + acyl carrier protein + CO2  (cytosol)
   Genes: STMMW_RS06175 and STMMW_RS06195
   MetaNetX MNXR47563

12. 9-methyl-3-oxo-decanoyl-ACPNADP+ oxidoreductase (3OAR9M10), EC 1.1.1.100
   9-methyl-3-oxo-decanoyl-ACP + H+ + NADPH <=> 9-methyl-3-hydroxy-decanoyl-ACP + NADP+  (cytosol)
   Genes: STMMW_RS06185
   MetaNetX MNXR27667

13. 9-methyl-3-hydroxy-decanoyl-ACP hydro-lyase (3HAD9M10), EC 4.2.1.59
   9-methyl-3-hydroxy-decanoyl-ACP => 9-methyl-trans-dec-2-enoyl-ACP + H2O  (cytosol)
   MetaNetX MNXR27668

14. 9-methyl-trans-dec-2-enoyl-ACPNAD+ oxidoreductase (A-specific) (EAR9M10x), EC 1.3.1.9
   9-methyl-trans-dec-2-enoyl-ACP + H+ + NADH => 9-methyl-decanoyl-ACP + NAD+  (cytosol)
   Genes: STMMW_RS08745
   MetaNetX MNXR27715

15. 9-methyl-decanoyl-ACPmalonyl-[acyl-carrier-protein] C-acyltransferase (decarboxylating) (3OAS9M10), EC 2.3.1.41
   9-methyl-decanoyl-ACP + H+ + Malonyl-[acyl-carrier protein] => 11-methyl-3-oxo-dodecanoyl-ACP + acyl carrier protein + CO2  (cytosol)
   Genes: STMMW_RS06175 and STMMW_RS06195
   MetaNetX MNXR47564

16. 11-methyl-3-oxo-dodecanoyl-ACPNADP+ oxidoreductase (3OAR11M12), EC 1.1.1.100
   11-methyl-3-oxo-dodecanoyl-ACP + H+ + NADPH <=> 11-methyl-3-hydroxy-dodecanoyl-ACP + NADP+  (cytosol)
   Genes: STMMW_RS06185
   MetaNetX MNXR27671

17. 11-methyl-3-hydroxy-dodecanoyl-ACP hydro-lyase (3HAD11M12), EC 4.2.1.59
   11-methyl-3-hydroxy-dodecanoyl-ACP => 11-methyl-trans-dodec-2-enoyl-ACP + H2O  (cytosol)
   MetaNetX MNXR27672

18. 11-methyl-trans-dodec-2-enoyl-ACPNAD+ oxidoreductase (A-specific) (EAR11M12x), EC 1.3.1.9
   11-methyl-trans-dodec-2-enoyl-ACP + H+ + NADH => 11-methyl-dodecanoyl-ACP + NAD+  (cytosol)
   Genes: STMMW_RS08745
   MetaNetX MNXR27716

19. 11-methyl-dodecanoyl-ACPmalonyl-[acyl-carrier-protein] C-acyltransferase (decarboxylating) (3OAS11M12), EC 2.3.1.41
   11-methyl-dodecanoyl-ACP + H+ + Malonyl-[acyl-carrier protein] => 13-methyl-3-oxo-tetra-decanoyl-ACP + acyl carrier protein + CO2  (cytosol)
   Genes: STMMW_RS06175 and STMMW_RS06195
   MetaNetX MNXR47565

20. 13-methyl-3-oxo-tetra-decanoyl-ACPNADP+ oxidoreductase (3OAR13M14), EC 1.1.1.100
   13-methyl-3-oxo-tetra-decanoyl-ACP + H+ + NADPH <=> 13-methyl-3-hydroxy-tetra-decanoyl-ACP + NADP+  (cytosol)
   Genes: STMMW_RS06185
   MetaNetX MNXR27675

21. 13-methyl-3-hydroxy-tetra-decanoyl-ACP hydro-lyase (3HAD13M14), EC 4.2.1.59
   13-methyl-3-hydroxy-tetra-decanoyl-ACP => 13-methyl-trans-tetra-dec-2-enoyl-ACP + H2O  (cytosol)
   MetaNetX MNXR27676

22. 13-methyl-trans-tetra-dec-2-enoyl-ACPNAD+ oxidoreductase (A-specific) (EAR13M14x), EC 1.3.1.9
   13-methyl-trans-tetra-dec-2-enoyl-ACP + H+ + NADH => 13-methyl-tetra-decanoyl-ACP + NAD+  (cytosol)
   Genes: STMMW_RS08745
   MetaNetX MNXR27717

23. 13-methyl-tetra-decanoyl-ACPmalonyl-[acyl-carrier-protein] C-acyltransferase (decarboxylating) (3OAS13M14), EC 2.3.1.41
   13-methyl-tetra-decanoyl-ACP + H+ + Malonyl-[acyl-carrier protein] => 15-methyl-3-oxo-hexa-decanoyl-ACP + acyl carrier protein + CO2  (cytosol)
   Genes: STMMW_RS06175 and STMMW_RS06195
   MetaNetX MNXR47566

24. 15-methyl-3-oxo-hexa-decanoyl-ACPNADP+ oxidoreductase (3OAR15M16), EC 1.1.1.100
   15-methyl-3-oxo-hexa-decanoyl-ACP + H+ + NADPH <=> 15-methyl-3-hydroxy-hexa-decanoyl-ACP + NADP+  (cytosol)
   Genes: STMMW_RS06185
   MetaNetX MNXR27679

25. 15-methyl-3-hydroxy-hexa-decanoyl-ACP hydro-lyase (3HAD15M16), EC 4.2.1.59
   15-methyl-3-hydroxy-hexa-decanoyl-ACP => 15-methyl-trans-hexa-dec-2-enoyl-ACP + H2O  (cytosol)
   MetaNetX MNXR27680

26. 15-methyl-trans-hexa-dec-2-enoyl-ACPNAD+ oxidoreductase (A-specific) (EAR15M16x), EC 1.3.1.9
   15-methyl-trans-hexa-dec-2-enoyl-ACP + H+ + NADH => 15-methyl-hexa-decanoyl-ACP + NAD+  (cytosol)
   Genes: STMMW_RS08745
   MetaNetX MNXR27718

27. 4-methyl-3-oxo-hexanoyl-ACPmalonyl-[acyl-carrier-protein] C-acyltransferase (decarboxylating) (3OAS4M3O6), EC 2.3.1.41
   2-methylbutanoyl-ACP,2-methylbutyryl-ACP + H+ + Malonyl-[acyl-carrier protein] => 4-methyl-3-oxo-hexanoyl-ACP + acyl carrier protein + CO2  (cytosol)
   Genes: STMMW_RS06195 and STMMW_RS06175
   MetaNetX MNXR47554

28. 4-methyl-3-oxo-hexanoyl-ACPNADP+ oxidoreductase (3OAR4M6), EC 1.1.1.100
   4-methyl-3-oxo-hexanoyl-ACP + H+ + NADPH <=> 4-methyl-3-hydroxy-hexanoyl-ACP + NADP+  (cytosol)
   Genes: STMMW_RS06185
   MetaNetX MNXR27634

29. 4-methyl-3-hydroxy-hexanoyl-ACP hydro-lyase (3HAD4M6), EC 4.2.1.59
   4-methyl-3-hydroxy-hexanoyl-ACP => 4-methyl-trans-hex-2-enoyl-ACP + H2O  (cytosol)
   MetaNetX MNXR27635

30. 4-methyl-trans-hex-2-enoyl-ACPNAD+ oxidoreductase (A-specific) (EAR4M6x), EC 1.3.1.9
   4-methyl-trans-hex-2-enoyl-ACP + H+ + NADH => 4-methyl-hexanoyl-ACP + NAD+  (cytosol)
   Genes: STMMW_RS08745
   MetaNetX MNXR27707

31. 4-methyl-hexanoyl-ACPmalonyl-[acyl-carrier-protein] C-acyltransferase (decarboxylating) (3OAS4M6), EC 2.3.1.41
   4-methyl-hexanoyl-ACP + H+ + Malonyl-[acyl-carrier protein] => 6-methyl-3-oxo-octanoyl-ACP + acyl carrier protein + CO2  (cytosol)
   Genes: STMMW_RS06175 and STMMW_RS06195
   MetaNetX MNXR47555

32. 6-methyl-3-oxo-octanoyl-ACPNADP+ oxidoreductase (3OAR6M8), EC 1.1.1.100
   6-methyl-3-oxo-octanoyl-ACP + H+ + NADPH <=> 6-methyl-3-hydroxy-octanoyl-ACP + NADP+  (cytosol)
   Genes: STMMW_RS06185
   MetaNetX MNXR27638

33. 6-methyl-3-hydroxy-octanoyl-ACP hydro-lyase (3HAD6M8), EC 4.2.1.59
   6-methyl-3-hydroxy-octanoyl-ACP => 6-methyl-trans-oct-2-enoyl-ACP + H2O  (cytosol)
   MetaNetX MNXR27639

34. 6-methyl-trans-oct-2-enoyl-ACPNAD+ oxidoreductase (A-specific) (EAR6M8x), EC 1.3.1.9
   6-methyl-trans-oct-2-enoyl-ACP + H+ + NADH => 6-methyl-octanoyl-ACP + NAD+  (cytosol)
   Genes: STMMW_RS08745
   MetaNetX MNXR27708

35. 6-methyl-octanoyl-ACPmalonyl-[acyl-carrier-protein] C-acyltransferase (decarboxylating) (3OAS6M8), EC 2.3.1.41
   6-methyl-octanoyl-ACP + H+ + Malonyl-[acyl-carrier protein] => 8-methyl-3-oxo-decanoyl-ACP + acyl carrier protein + CO2  (cytosol)
   Genes: STMMW_RS06195 and STMMW_RS06175
   MetaNetX MNXR47556

36. 8-methyl-3-oxo-decanoyl-ACPNADP+ oxidoreductase (3OAR8M10), EC 1.1.1.100
   8-methyl-3-oxo-decanoyl-ACP + H+ + NADPH <=> 8-methyl-3-hydroxy-decanoyl-ACP + NADP+  (cytosol)
   Genes: STMMW_RS06185
   MetaNetX MNXR27642

37. 8-methyl-3-hydroxy-decanoyl-ACP hydro-lyase (3HAD8M10), EC 4.2.1.59
   8-methyl-3-hydroxy-decanoyl-ACP => 8-methyl-trans-dec-2-enoyl-ACP + H2O  (cytosol)
   MetaNetX MNXR27643

38. 8-methyl-trans-dec-2-enoyl-ACPNAD+ oxidoreductase (A-specific) (EAR8M10x), EC 1.3.1.9
   8-methyl-trans-dec-2-enoyl-ACP + H+ + NADH => 8-methyl-decanoyl-ACP + NAD+  (cytosol)
   Genes: STMMW_RS08745
   MetaNetX MNXR27709

39. 8-methyl-decanoyl-ACPmalonyl-[acyl-carrier-protein] C-acyltransferase (decarboxylating) (3OAS8M10), EC 2.3.1.41
   8-methyl-decanoyl-ACP + H+ + Malonyl-[acyl-carrier protein] => 10-methyl-3-oxo-dodecanoyl-ACP + acyl carrier protein + CO2  (cytosol)
   Genes: STMMW_RS06175 and STMMW_RS06195
   MetaNetX MNXR47557

40. 10-methyl-3-oxo-dodecanoyl-ACPNADP+ oxidoreductase (3OAR10M12), EC 1.1.1.100
   10-methyl-3-oxo-dodecanoyl-ACP + H+ + NADPH <=> 10-methyl-3-hydroxy-dodecanoyl-ACP + NADP+  (cytosol)
   Genes: STMMW_RS06185
   MetaNetX MNXR27646

41. 10-methyl-3-hydroxy-dodecanoyl-ACP hydro-lyase (3HAD10M12), EC 4.2.1.59
   10-methyl-3-hydroxy-dodecanoyl-ACP => 10-methyl-trans-dodec-2-enoyl-ACP + H2O  (cytosol)
   MetaNetX MNXR27647

42. 10-methyl-trans-dodec-2-enoyl-ACPNAD+ oxidoreductase (A-specific) (EAR10M12x), EC 1.3.1.9
   10-methyl-trans-dodec-2-enoyl-ACP + H+ + NADH => 10-methyl-dodecanoyl-ACP + NAD+  (cytosol)
   Genes: STMMW_RS08745
   MetaNetX MNXR27710

43. 10-methyl-dodecanoyl-ACPmalonyl-[acyl-carrier-protein] C-acyltransferase (decarboxylating) (3OAS10M12), EC 2.3.1.41
   10-methyl-dodecanoyl-ACP + H+ + Malonyl-[acyl-carrier protein] => 12-methyl-3-oxo-tetra-decanoyl-ACP + acyl carrier protein + CO2  (cytosol)
   Genes: STMMW_RS06175 and STMMW_RS06195
   MetaNetX MNXR47558

44. 12-methyl-3-oxo-tetra-decanoyl-ACPNADP+ oxidoreductase (3OAR12M14), EC 1.1.1.100
   12-methyl-3-oxo-tetra-decanoyl-ACP + H+ + NADPH <=> 12-methyl-3-hydroxy-tetra-decanoyl-ACP + NADP+  (cytosol)
   Genes: STMMW_RS06185
   MetaNetX MNXR27650

45. 12-methyl-3-hydroxy-tetra-decanoyl-ACP hydro-lyase (3HAD12M14), EC 4.2.1.59
   12-methyl-3-hydroxy-tetra-decanoyl-ACP => 12-methyl-trans-tetra-dec-2-enoyl-ACP + H2O  (cytosol)
   MetaNetX MNXR27651

46. 12-methyl-trans-tetra-dec-2-enoyl-ACPNAD+ oxidoreductase (A-specific) (EAR12M14x), EC 1.3.1.9
   12-methyl-trans-tetra-dec-2-enoyl-ACP + H+ + NADH => 12-methyl-tetra-decanoyl-ACP + NAD+  (cytosol)
   Genes: STMMW_RS08745
   MetaNetX MNXR27711

47. 12-methyl-tetra-decanoyl-ACPmalonyl-[acyl-carrier-protein] C-acyltransferase (decarboxylating) (3OAS12M14), EC 2.3.1.41
   12-methyl-tetra-decanoyl-ACP + H+ + Malonyl-[acyl-carrier protein] => 14-methyl-3-oxo-hexa-decanoyl-ACP + acyl carrier protein + CO2  (cytosol)
   Genes: STMMW_RS06175 and STMMW_RS06195
   MetaNetX MNXR47559

48. 14-methyl-3-oxo-hexa-decanoyl-ACPNADP+ oxidoreductase (3OAR14M16), EC 1.1.1.100
   14-methyl-3-oxo-hexa-decanoyl-ACP + H+ + NADPH <=> 14-methyl-3-hydroxy-hexa-decanoyl-ACP + NADP+  (cytosol)
   Genes: STMMW_RS06185
   MetaNetX MNXR27654

49. 14-methyl-3-hydroxy-hexa-decanoyl-ACP hydro-lyase (3HAD14M16), EC 4.2.1.59
   14-methyl-3-hydroxy-hexa-decanoyl-ACP => 14-methyl-trans-hexa-dec-2-enoyl-ACP + H2O  (cytosol)
   MetaNetX MNXR27655

50. 14-methyl-trans-hexa-dec-2-enoyl-ACPNAD+ oxidoreductase (A-specific) (EAR14M16x), EC 1.3.1.9
   14-methyl-trans-hexa-dec-2-enoyl-ACP + H+ + NADH => 14-methyl-hexa-decanoyl-ACP + NAD+  (cytosol)
   Genes: STMMW_RS08745
   MetaNetX MNXR27712

51. 10-methyl-trans-undec-2-enoyl-ACPNAD+ oxidoreductase (A-specific) (EAR10M11x), EC 1.3.1.9
   10-methyl-trans-undec-2-enoyl-ACP + H+ + NADH => 10-methyl-undecanoyl-ACP + NAD+  (cytosol)
   Genes: STMMW_RS08745
   MetaNetX MNXR27722

52. 10-methyl-undecanoyl-ACPmalonyl-[acyl-carrier-protein] C-acyltransferase (decarboxylating) (3OAS10M11), EC 2.3.1.41
   10-methyl-undecanoyl-ACP + H+ + Malonyl-[acyl-carrier protein] => 12-methyl-3-oxo-tridecanoyl-ACP + acyl carrier protein + CO2  (cytosol)
   Genes: STMMW_RS06195 and STMMW_RS06175
   MetaNetX MNXR47572

53. 12-methyl-3-oxo-tridecanoyl-ACPNADP+ oxidoreductase (3OAR12M13), EC 1.1.1.100
   12-methyl-3-oxo-tridecanoyl-ACP + H+ + NADPH <=> 12-methyl-3-hydroxy-tridecanoyl-ACP + NADP+  (cytosol)
   Genes: STMMW_RS06185
   MetaNetX MNXR27700

54. 12-methyl-trans-tridec-2-enoyl-ACPNAD+ oxidoreductase (A-specific) (EAR12M13x), EC 1.3.1.9
   12-methyl-trans-tridec-2-enoyl-ACP + H+ + NADH => 12-methyl-tridecanoyl-ACP + NAD+  (cytosol)
   Genes: STMMW_RS08745
   MetaNetX MNXR27723

55. 12-methyl-tridecanoyl-ACPmalonyl-[acyl-carrier-protein] C-acyltransferase (decarboxylating) (3OAS12M13), EC 2.3.1.41
   12-methyl-tridecanoyl-ACP + H+ + Malonyl-[acyl-carrier protein] => 14-methyl-3-oxo-pentadecanoyl-ACP + acyl carrier protein + CO2  (cytosol)
   Genes: STMMW_RS06195 and STMMW_RS06175
   MetaNetX MNXR47573

56. 14-methyl-3-oxo-pentadecanoyl-ACPNADP+ oxidoreductase (3OAR14M15), EC 1.1.1.100
   14-methyl-3-oxo-pentadecanoyl-ACP + H+ + NADPH <=> 14-methyl-3-hydroxy-pentadecanoyl-ACP + NADP+  (cytosol)
   Genes: STMMW_RS06185
   MetaNetX MNXR27704

57. 14-methyl-trans-pentadec-2-enoyl-ACPNAD+ oxidoreductase (A-specific) (EAR14M15x), EC 1.3.1.9
   14-methyl-trans-pentadec-2-enoyl-ACP + H+ + NADH => 14-methyl-pentadecanoyl-ACP + NAD+  (cytosol)
   Genes: STMMW_RS08745
   MetaNetX MNXR27724

58. 4-methyl-trans-pent-2-enoyl-ACPNAD+ oxidoreductase (A-specific) (EAR4M5x), EC 1.3.1.9
   4-methyl-trans-pent-2-enoyl-ACP + H+ + NADH => 4-methyl-pentanoyl-ACP + NAD+  (cytosol)
   Genes: STMMW_RS08745
   MetaNetX MNXR27719

59. 4-methyl-pentanoyl-ACPmalonyl-[acyl-carrier-protein] C-acyltransferase (decarboxylating) (3OAS4M5), EC 2.3.1.41
   4-methyl-pentanoyl-ACP + H+ + Malonyl-[acyl-carrier protein] => 6-methyl-3-oxo-heptanoyl-ACP + acyl carrier protein + CO2  (cytosol)
   Genes: STMMW_RS06175 and STMMW_RS06195
   MetaNetX MNXR47569

60. 6-methyl-3-oxo-heptanoyl-ACPNADP+ oxidoreductase (3OAR6M7), EC 1.1.1.100
   6-methyl-3-oxo-heptanoyl-ACP + H+ + NADPH <=> 6-methyl-3-hydroxy-heptanoyl-ACP + NADP+  (cytosol)
   Genes: STMMW_RS06185
   MetaNetX MNXR27688

61. 6-methyl-trans-hept-2-enoyl-ACPNAD+ oxidoreductase (A-specific) (EAR6M7x), EC 1.3.1.9
   6-methyl-trans-hept-2-enoyl-ACP + H+ + NADH => 6-methyl-heptanoyl-ACP + NAD+  (cytosol)
   Genes: STMMW_RS08745
   MetaNetX MNXR27720

62. 6-methyl-heptanoyl-ACPmalonyl-[acyl-carrier-protein] C-acyltransferase (decarboxylating) (3OAS6M7), EC 2.3.1.41
   6-methyl-heptanoyl-ACP + H+ + Malonyl-[acyl-carrier protein] => 8-methyl-3-oxo-nonanoyl-ACP + acyl carrier protein + CO2  (cytosol)
   Genes: STMMW_RS06175 and STMMW_RS06195
   MetaNetX MNXR47570

63. 8-methyl-3-oxo-nonanoyl-ACPNADP+ oxidoreductase (3OAR8M9), EC 1.1.1.100
   8-methyl-3-oxo-nonanoyl-ACP + H+ + NADPH <=> 8-methyl-3-hydroxy-nonanoyl-ACP + NADP+  (cytosol)
   Genes: STMMW_RS06185
   MetaNetX MNXR27692

64. 8-methyl-trans-non-2-enoyl-ACPNAD+ oxidoreductase (A-specific) (EAR8M9x), EC 1.3.1.9
   8-methyl-trans-non-2-enoyl-ACP + H+ + NADH => 8-methyl-nonanoyl-ACP + NAD+  (cytosol)
   Genes: STMMW_RS08745
   MetaNetX MNXR27721

65. 8-methyl-nonanoyl-ACPmalonyl-[acyl-carrier-protein] C-acyltransferase (decarboxylating) (3OAS8M9), EC 2.3.1.41
   8-methyl-nonanoyl-ACP + H+ + Malonyl-[acyl-carrier protein] => 10-methyl-3-oxo-undecanoyl-ACP + acyl carrier protein + CO2  (cytosol)
   Genes: STMMW_RS06195 and STMMW_RS06175
   MetaNetX MNXR47571

66. 10-methyl-3-oxo-undecanoyl-ACPNADP+ oxidoreductase (3OAR10M11), EC 1.1.1.100
   10-methyl-3-oxo-undecanoyl-ACP + H+ + NADPH <=> 10-methyl-3-hydroxy-undecanoyl-ACP + NADP+  (cytosol)
   Genes: STMMW_RS06185
   MetaNetX MNXR27696

67. 3-hydroxyacyl-CoA dehydratase (3-hydroxyisobutyryl-CoA) (ECOAH12), EC 4.2.1.17
   2-Methylprop-2-enoyl-CoA + H2O => (S)-3-Hydroxyisobutyryl-CoA  (cytosol)
   Genes: STMMW_RS12445 or STMMW_RS20495
   MetaNetX MNXR32870

68. 2-Methylprop-2-enoyl-CoA (2-Methylbut-2-enoyl-CoA) (ECOAH9), EC 4.2.1.17
   2-methylcrotonoyl-CoA(4-) + H2O <=> (2S,3S)-3-hydroxy-2-methylbutanoyl-CoA(4-)  (cytosol)
   Genes: STMMW_RS20495 or STMMW_RS12445
   MetaNetX MNXR1873

69. 3-hydroxyacyl-CoA dehydrogenase (2-Methylacetoacetyl-CoA) (HACD9), EC 1.1.1.35
   (2S,3S)-3-hydroxy-2-methylbutanoyl-CoA(4-) + NAD+ <=> 2-methylacetoacetyl-CoA(4-) + H+ + NADH  (cytosol)
   Genes: ((STMMW_RS12445 or STMMW_RS20495) and unknown gene) or (STMMW_RS20495 or STMMW_RS12445)
   MetaNetX MNXR2909

70. Fatty-Acid- Coenzyme A Ligase (Tetradecanoate) (FACOAL140i), EC 6.2.1.3
   ATP + CoA + tetradecanoate (n-C14:0) => AMP + Diphosphate + Tetradecanoyl-CoA (n-C14:0CoA)  (cytosol)
   Genes: STMMW_RS09335 or WP_000758418.1

71. C160 Fatty Acid Activation (FACOAL160i), EC 6.2.1.3
   ATP + CoA + Hexadecanoate (n-C16:0) => AMP + Palmitoyl-CoA (n-C16:0CoA) + Diphosphate  (cytosol)
   Genes: STMMW_RS09335 or WP_000758418.1

72. Fatty-Acid- Coenzyme A Ligase (Hexadecenoate) (FACOAL161)
   ATP + CoA + Hexadecenoate (n-C16:1) <=> AMP + Hexadecenoyl-CoA (n-C16:1CoA) + Diphosphate  (cytosol)
   Genes: WP_000758418.1 or STMMW_RS09335
   MetaNetX MNXR99156

73. C180 Fatty Acid Activation (FACOAL180i), EC 6.2.1.3
   ATP + CoA + octadecanoate (n-C18:0) => AMP + Diphosphate + Stearoyl-CoA (n-C18:0CoA)  (cytosol)
   Genes: STMMW_RS09335 or WP_000758418.1

74. C181 Fatty Acid Activation (FACOAL181i), EC 6.2.1.3
   ATP + CoA + octadecenoate (n-C18:1) => AMP + Octadecenoyl-CoA (n-C18:1CoA) + Diphosphate  (cytosol)
   Genes: WP_000758418.1 or STMMW_RS09335

75. fatty-acid--CoA ligase (ANTEISO15) (FACOALAI15), EC 6.2.1.3
   ATP + CoA + Fatty acid (Anteiso-C15:0) <=> fa4coa,Anteiso-C15:0 CoA Anteisopentadecanoyl-CoA + AMP + Diphosphate  (cytosol)
   Genes: WP_000758418.1 or STMMW_RS09335
   MetaNetX MNXR27602

76. fatty-acid--CoA ligase (ANTEISO17) (FACOALAI17), EC 6.2.1.3
   ATP + CoA + Fatty acid (Anteiso-C17:0) <=> fa12coa,Anteiso-C17:0 CoA Anteisoheptadecanoyl-CoA + AMP + Diphosphate  (cytosol)
   Genes: STMMW_RS09335 or WP_000758418.1
   MetaNetX MNXR27605

77. fatty-acid--CoA ligase (ISO14) (FACOALI14), EC 6.2.1.3
   ATP + CoA + Fatty acid (Iso-C14:0) <=> AMP + fa1coa,Iso-C14:0 CoA Isotetradecanoyl-CoA + Diphosphate  (cytosol)
   Genes: STMMW_RS09335 or WP_000758418.1
   MetaNetX MNXR27601

78. fatty-acid--CoA ligase (ISO15) (FACOALI15), EC 6.2.1.3
   ATP + CoA + Fatty acid (Iso-C15:0) <=> AMP + fa3coa,Iso-C15:0 CoA Isopentadecanoyl-CoA + Diphosphate  (cytosol)
   Genes: WP_000758418.1 or STMMW_RS09335
   MetaNetX MNXR27603

79. fatty-acid--CoA ligase (ISO16) (FACOALI16), EC 6.2.1.3
   ATP + CoA + Fatty acid (iso-C16:0) <=> AMP + fa6coa,Iso-C16:0 CoA Isohexadecanoyl-CoA + Diphosphate  (cytosol)
   Genes: WP_000758418.1 or STMMW_RS09335
   MetaNetX MNXR27604

80. fatty-acid--CoA ligase (ISO17) (FACOALI17), EC 6.2.1.3
   ATP + CoA + Fatty acid (Iso-C17:0) <=> AMP + fa11coa, Iso-C17:0 CoA Isoheptadecanoyl-CoA + Diphosphate  (cytosol)
   Genes: WP_000758418.1 or STMMW_RS09335
   MetaNetX MNXR27606

81. 3-hydroxyacyl-CoA dehydrogenase (acetoacetyl-CoA) (HACD1), EC 1.1.1.35
   Acetoacetyl-CoA + H+ + NADH <=> (S)-3-hydroxybutanoyl-CoA(4-) + NAD+  (cytosol)
   Genes: ((STMMW_RS12445 or STMMW_RS20495) and unknown gene) or (STMMW_RS20495 or STMMW_RS12445)
   MetaNetX MNXR2899

82. 3-hydroxyacyl-CoA dehydratase (3-hydroxybutanoyl-CoA) (ECOAH1), EC 4.2.1.17
   (S)-3-hydroxybutanoyl-CoA(4-) <=> crotonoyl-CoA(4-) + H2O  (cytosol)
   Genes: STMMW_RS12445 or STMMW_RS20495
   MetaNetX MNXR1863

83. 3-hydroxyacyl-CoA dehydrogenase (3-oxohexanoyl-CoA) (HACD2), EC 1.1.1.35
   3-Oxohexanoyl-CoA + H+ + NADH <=> (S)-3-Hydroxyhexanoyl-CoA + NAD+  (cytosol)
   Genes: (unknown gene and (STMMW_RS20495 or STMMW_RS12445)) or (STMMW_RS12445 or STMMW_RS20495)
   MetaNetX MNXR2901

84. 3-hydroxyacyl-CoA dehydrogenase (3-oxooctanoyl-CoA) (HACD3), EC 1.1.1.35
   3-Oxooctanoyl-CoA + H+ + NADH <=> (S)-3-Hydroxyoctanoyl-CoA + NAD+  (cytosol)
   Genes: (unknown gene and (STMMW_RS12445 or STMMW_RS20495)) or (STMMW_RS20495 or STMMW_RS12445)
   MetaNetX MNXR2902

85. 3-hydroxyacyl-CoA dehydratase (3-hydroxyoctanoyl-CoA) (ECOAH3), EC 4.2.1.17
   (S)-3-Hydroxyoctanoyl-CoA <=> H2O + trans-Oct-2-enoyl-CoA  (cytosol)
   Genes: STMMW_RS20495 or STMMW_RS12445
   MetaNetX MNXR1867

86. 3-hydroxyacyl-CoA dehydrogenase (3-oxodecanoyl-CoA) (HACD4), EC 1.1.1.35
   3-Oxodecanoyl-CoA + H+ + NADH <=> (S)-3-Hydroxydecanoyl-CoA + NAD+  (cytosol)
   Genes: ((STMMW_RS12445 or STMMW_RS20495) and unknown gene) or (STMMW_RS12445 or STMMW_RS20495)
   MetaNetX MNXR2903

87. 3-hydroxyacyl-CoA dehydratase (3-hydroxydecanoyl-CoA) (ECOAH4), EC 4.2.1.17
   (S)-3-Hydroxydecanoyl-CoA <=> trans-Dec-2-enoyl-CoA + H2O  (cytosol)
   Genes: STMMW_RS20495 or STMMW_RS12445
   MetaNetX MNXR1868

88. 3-hydroxyacyl-CoA dehydrogenase (3-oxododecanoyl-CoA) (HACD5), EC 1.1.1.35
   3-Oxododecanoyl-CoA + H+ + NADH <=> (S)-3-Hydroxydodecanoyl-CoA + NAD+  (cytosol)
   Genes: (unknown gene and (STMMW_RS12445 or STMMW_RS20495)) or (STMMW_RS12445 or STMMW_RS20495)
   MetaNetX MNXR2904

89. 3-hydroxyacyl-CoA dehydratase (3-hydroxydodecanoyl-CoA) (ECOAH5), EC 4.2.1.17
   (S)-3-Hydroxydodecanoyl-CoA <=> trans-Dodec-2-enoyl-CoA + H2O  (cytosol)
   Genes: STMMW_RS12445 or STMMW_RS20495
   MetaNetX MNXR1869

90. 3-hydroxyacyl-CoA dehydrogenase (3-oxotetradecanoyl-CoA) (HACD6), EC 1.1.1.35
   3-Oxotetradecanoyl-CoA + H+ + NADH <=> (S)-3-Hydroxytetradecanoyl-CoA + NAD+  (cytosol)
   Genes: (unknown gene and (STMMW_RS12445 or STMMW_RS20495)) or (STMMW_RS12445 or STMMW_RS20495)
   MetaNetX MNXR2905

91. 3-hydroxyacyl-CoA dehydratase (3-hydroxytetradecanoyl-CoA) (ECOAH6), EC 4.2.1.17
   (S)-3-Hydroxytetradecanoyl-CoA <=> H2O + trans-Tetradec-2-enoyl-CoA  (cytosol)
   Genes: STMMW_RS20495 or STMMW_RS12445
   MetaNetX MNXR1870

92. 3-hydroxyacyl-CoA dehydrogenase (3-oxohexadecanoyl-CoA) (HACD7), EC 1.1.1.35
   3-oxopalmitoyl-CoA(4-) + H+ + NADH <=> (S)-3-Hydroxyhexadecanoyl-CoA + NAD+  (cytosol)
   Genes: (unknown gene and (STMMW_RS20495 or STMMW_RS12445)) or (STMMW_RS20495 or STMMW_RS12445)
   MetaNetX MNXR2906

93. 3-hydroxyacyl-CoA dehydratase (3-hydroxyhexadecanoyl-CoA) (ECOAH7), EC 4.2.1.17
   (S)-3-Hydroxyhexadecanoyl-CoA <=> H2O + trans-Hexadec-2-enoyl-CoA  (cytosol)
   Genes: STMMW_RS20495 or STMMW_RS12445
   MetaNetX MNXR1871

94. 3-hydroxyadipyl-CoA dehydrogenase (NADH) (HADPCOADH3), EC 1.1.1.35
   (3S)-3-Hydroxyadipyl-CoA + NAD+ => H+ + NADH + 3-Oxoadipyl-CoA  (cytosol)
   Genes: (unknown gene and (STMMW_RS20495 or STMMW_RS12445)) or (STMMW_RS20495 or STMMW_RS12445)
   MetaNetX MNXR60328

95. beta-ketoacyl-ACP synthase (KAS14), EC 2.3.1.41
   Acetyl-ACP + H+ + Malonyl-[acyl-carrier protein] => acyl carrier protein + Acetoacetyl-ACP + CO2  (cytosol)
   Genes: (STMMW_RS06195 and STMMW_RS06175) or STMMW_RS12395
   MetaNetX MNXR83172

96. 3-oxoacyl-[acyl-carrier-protein] reductase (n-C4:0) (3OAR40), EC 1.1.1.100
   Acetoacetyl-ACP + H+ + NADPH <=> (3R)-3-Hydroxyacyl-[acyl-carrier protein] + NADP+  (cytosol)
   Genes: STMMW_RS06185
   MetaNetX MNXR74285

97. 3-hydroxyacyl-[acyl-carrier-protein] dehydratase (n-C4:0) (3HAD40), EC 4.2.1.59
   (3R)-3-Hydroxyacyl-[acyl-carrier protein] => But-2-enoyl-[acyl-carrier protein] + H2O  (cytosol)
   MetaNetX MNXR71008

98. enoyl-[acyl-carrier-protein] reductase (NADH) (n-C4:0) (EAR40x), EC 1.3.1.9
   But-2-enoyl-[acyl-carrier protein] + H+ + NADH => Butyryl-ACP (n-C4:0ACP) + NAD+  (cytosol)
   Genes: STMMW_RS08745

99. 3-oxoacyl-[acyl-carrier-protein] synthase (n-C6:0) (3OAS60), EC 2.3.1.41
   Butyryl-ACP (n-C4:0ACP) + H+ + Malonyl-[acyl-carrier protein] => 3-Oxohexanoyl-[acyl-carrier protein] + acyl carrier protein + CO2  (cytosol)
   Genes: (STMMW_RS06195 and STMMW_RS06175) or STMMW_RS12395
   MetaNetX MNXR81385

100. 3-oxoacyl-[acyl-carrier-protein] reductase (n-C6:0) (3OAR60), EC 1.1.1.100
   3-Oxohexanoyl-[acyl-carrier protein] + H+ + NADPH <=> (R)-3-Hydroxyhexanoyl-[acyl-carrier protein] + NADP+  (cytosol)
   Genes: STMMW_RS06185
   MetaNetX MNXR68190

101. 3-hydroxyacyl-[acyl-carrier-protein] dehydratase (n-C6:0) (3HAD60), EC 4.2.1.59
   (R)-3-Hydroxyhexanoyl-[acyl-carrier protein] => H2O + trans-Hex-2-enoyl-[acyl-carrier protein]  (cytosol)
   MetaNetX MNXR68177

102. enoyl-[acyl-carrier-protein] reductase (NADH) (n-C6:0) (EAR60x), EC 1.3.1.9
   H+ + NADH + trans-Hex-2-enoyl-[acyl-carrier protein] => Hexanoyl-ACP (n-C6:0ACP) + NAD+  (cytosol)
   Genes: STMMW_RS08745
   MetaNetX MNXR68780

103. 3-oxoacyl-[acyl-carrier-protein] synthase (n-C8:0) (3OAS80), EC 2.3.1.41
   H+ + Hexanoyl-ACP (n-C6:0ACP) + Malonyl-[acyl-carrier protein] => 3-Oxooctanoyl-[acyl-carrier protein] + acyl carrier protein + CO2  (cytosol)
   Genes: (STMMW_RS06195 and STMMW_RS06175) or STMMW_RS12395
   MetaNetX MNXR81386

104. 3-oxoacyl-[acyl-carrier-protein] reductase (n-C8:0) (3OAR80), EC 1.1.1.100
   3-Oxooctanoyl-[acyl-carrier protein] + H+ + NADPH <=> (R)-3-Hydroxyoctanoyl-[acyl-carrier protein] + NADP+  (cytosol)
   Genes: STMMW_RS06185
   MetaNetX MNXR68191

105. 3-hydroxyacyl-[acyl-carrier-protein] dehydratase (n-C8:0) (3HAD80), EC 4.2.1.59
   (R)-3-Hydroxyoctanoyl-[acyl-carrier protein] => H2O + trans-Oct-2-enoyl-[acyl-carrier protein]  (cytosol)
   MetaNetX MNXR68178

106. enoyl-[acyl-carrier-protein] reductase (NADH) (n-C8:0) (EAR80x), EC 1.3.1.9
   H+ + NADH + trans-Oct-2-enoyl-[acyl-carrier protein] => NAD+ + Octanoyl-ACP (n-C8:0ACP)  (cytosol)
   Genes: STMMW_RS08745
   MetaNetX MNXR68782

107. 3-oxoacyl-[acyl-carrier-protein] synthase (n-C10:0) (3OAS100), EC 2.3.1.41
   H+ + Malonyl-[acyl-carrier protein] + Octanoyl-ACP (n-C8:0ACP) => 3-Oxodecanoyl-[acyl-carrier protein] + acyl carrier protein + CO2  (cytosol)
   Genes: (STMMW_RS06195 and STMMW_RS06175) or STMMW_RS12395
   MetaNetX MNXR81380

108. 3-oxoacyl-[acyl-carrier-protein] reductase (n-C10:0) (3OAR100), EC 1.1.1.100
   3-Oxodecanoyl-[acyl-carrier protein] + H+ + NADPH <=> (R)-3-Hydroxydecanoyl-[acyl-carrier protein] + NADP+  (cytosol)
   Genes: STMMW_RS06185
   MetaNetX MNXR68183

109. 3-hydroxyacyl-[acyl-carrier-protein] dehydratase (n-C10:0) (3HAD100), EC 4.2.1.59
   (R)-3-Hydroxydecanoyl-[acyl-carrier protein] => H2O + trans-Dec-2-enoyl-[acyl-carrier protein]  (cytosol)
   MetaNetX MNXR68167

110. enoyl-[acyl-carrier-protein] reductase (NADH) (n-C10:0) (EAR100x), EC 1.3.1.9
   H+ + NADH + trans-Dec-2-enoyl-[acyl-carrier protein] => Decanoyl-ACP (n-C10:0ACP) + NAD+  (cytosol)
   Genes: STMMW_RS08745
   MetaNetX MNXR68768

111. 3-oxoacyl-[acyl-carrier-protein] synthase (n-C12:0) (3OAS120), EC 2.3.1.41
   Decanoyl-ACP (n-C10:0ACP) + H+ + Malonyl-[acyl-carrier protein] => 3-Oxododecanoyl-[acyl-carrier protein] + acyl carrier protein + CO2  (cytosol)
   Genes: (STMMW_RS06195 and STMMW_RS06175) or STMMW_RS12395
   MetaNetX MNXR81381

112. 3-oxoacyl-[acyl-carrier-protein] reductase (n-C12:0) (3OAR120), EC 1.1.1.100
   3-Oxododecanoyl-[acyl-carrier protein] + H+ + NADPH <=> (R)-3-Hydroxydodecanoyl-[acyl-carrier protein] + NADP+  (cytosol)
   Genes: STMMW_RS06185
   MetaNetX MNXR68184

113. 3-hydroxyacyl-[acyl-carrier-protein] dehydratase (n-C12:0) (3HAD120), EC 4.2.1.59
   (R)-3-Hydroxydodecanoyl-[acyl-carrier protein] => H2O + trans-Dodec-2-enoyl-[acyl-carrier protein]  (cytosol)
   MetaNetX MNXR68168

114. enoyl-[acyl-carrier-protein] reductase (NADH) (n-C12:0) (EAR120x), EC 1.3.1.9
   H+ + NADH + trans-Dodec-2-enoyl-[acyl-carrier protein] => Dodecanoyl-ACP (n-C12:0ACP) + NAD+  (cytosol)
   Genes: STMMW_RS08745
   MetaNetX MNXR68770

115. 3-oxoacyl-[acyl-carrier-protein] synthase (n-C14:0) (3OAS140), EC 2.3.1.41
   Dodecanoyl-ACP (n-C12:0ACP) + H+ + Malonyl-[acyl-carrier protein] => 3-Oxotetradecanoyl-[acyl-carrier protein] + acyl carrier protein + CO2  (cytosol)
   Genes: (STMMW_RS06195 and STMMW_RS06175) or STMMW_RS12395
   MetaNetX MNXR81382

116. 3-oxoacyl-[acyl-carrier-protein] reductase (n-C14:0) (3OAR140), EC 1.1.1.100
   3-Oxotetradecanoyl-[acyl-carrier protein] + H+ + NADPH <=> (R)-3-Hydroxytetradecanoyl-[acyl-carrier protein] + NADP+  (cytosol)
   Genes: STMMW_RS06185
   MetaNetX MNXR68185

117. 3-hydroxyacyl-[acyl-carrier-protein] dehydratase (n-C14:0) (3HAD140), EC 4.2.1.59
   (R)-3-Hydroxytetradecanoyl-[acyl-carrier protein] => H2O + trans-Tetradec-2-enoyl-[acyl-carrier protein]  (cytosol)
   MetaNetX MNXR68170

118. enoyl-[acyl-carrier-protein] reductase (NADH) (n-C14:0) (EAR140x), EC 1.3.1.9
   H+ + NADH + trans-Tetradec-2-enoyl-[acyl-carrier protein] => Myristoyl-ACP (n-C14:0ACP) + NAD+  (cytosol)
   Genes: STMMW_RS08745
   MetaNetX MNXR68773

119. 3-oxoacyl-[acyl-carrier-protein] synthase (n-C16:0) (3OAS160), EC 2.3.1.41
   H+ + Malonyl-[acyl-carrier protein] + Myristoyl-ACP (n-C14:0ACP) => 3-Oxohexadecanoyl-[acyl-carrier protein] + acyl carrier protein + CO2  (cytosol)
   Genes: (STMMW_RS06195 and STMMW_RS06175) or STMMW_RS12395
   MetaNetX MNXR81383

120. 3-oxoacyl-[acyl-carrier-protein] reductase (n-C16:0) (3OAR160), EC 1.1.1.100
   3-Oxohexadecanoyl-[acyl-carrier protein] + H+ + NADPH <=> R-3-hydroxypalmitoyl-[acyl-carrier protein] + NADP+  (cytosol)
   Genes: STMMW_RS06185
   MetaNetX MNXR68186

121. 3-hydroxyacyl-[acyl-carrier-protein] dehydratase (n-C16:0) (3HAD160), EC 4.2.1.59
   R-3-hydroxypalmitoyl-[acyl-carrier protein] => H2O + trans-Hexadec-2-enoyl-[acyl-carrier protein]  (cytosol)
   MetaNetX MNXR68172

122. enoyl-[acyl-carrier-protein] reductase (NADH) (n-C16:0) (EAR160x), EC 1.3.1.9
   H+ + NADH + trans-Hexadec-2-enoyl-[acyl-carrier protein] => NAD+ + Palmitoyl-ACP (n-C16:0ACP)  (cytosol)
   Genes: STMMW_RS08745
   MetaNetX MNXR74372

123. 3-oxoacyl-[acyl-carrier-protein] synthase (n-C18:0) (3OAS180), EC 2.3.1.41
   H+ + Malonyl-[acyl-carrier protein] + Palmitoyl-ACP (n-C16:0ACP) => 3-Oxooctadecanoyl-[acyl-carrier protein] + acyl carrier protein + CO2  (cytosol)
   Genes: STMMW_RS06195 and STMMW_RS06175
   MetaNetX MNXR79893

124. 3-oxoacyl-[acyl-carrier-protein] reductase (n-C18:0) (3OAR180), EC 1.1.1.100
   3-Oxooctadecanoyl-[acyl-carrier protein] + H+ + NADPH <=> (R)-3-Hydroxyoctadecanoyl-[acyl-carrier protein] + NADP+  (cytosol)
   Genes: STMMW_RS06185
   MetaNetX MNXR27735

125. 3-hydroxyacyl-[acyl-carrier-protein] dehydratase (n-C18:0) (3HAD180), EC 4.2.1.59
   (R)-3-Hydroxyoctadecanoyl-[acyl-carrier protein] => H2O + trans-octadec-2-enoyl-[acyl-carrier protein]  (cytosol)
   MetaNetX MNXR27736

126. enoyl-[acyl-carrier-protein] reductase (NADH) (n-C18:0) (EAR180x), EC 1.3.1.9
   H+ + NADH + trans-octadec-2-enoyl-[acyl-carrier protein] => NAD+ + Octadecanoyl-ACP (n-C18:0ACP)  (cytosol)
   Genes: STMMW_RS08745
   MetaNetX MNXR27738

127. Palmitoyl Coenzyme A Hydrolase (RE0578C)
   docosanoylcoa + H2O <=> CoA + Behenic acid + H+  (cytosol)
   Genes: STMMW_RS11460 or WP_000425488.1
   MetaNetX MNXR103463

128. Palmitoyl Coenzyme A Hydrolase (RE0579C), EC 3.1.2.2
   H2O + tetracosanoyl-CoA (n-C24:0CoA) <=> CoA + H+ + lignocerate  (cytosol)
   Genes: STMMW_RS11460 or WP_000425488.1

129. RE3237 (RE3237C)
   H2O + nervonyl coenzyme A <=> CoA + H+ + nervonate  (cytosol)
   Genes: STMMW_RS11460 or WP_000425488.1
   MetaNetX MNXR103843

130. RE3238 (RE3238C)
   11-cis-eicosenoyl-CoA + H2O <=> Eicosenoic acid + CoA + H+  (cytosol)
   Genes: WP_000425488.1 or STMMW_RS11460
   MetaNetX MNXR103844

131. RE3239 (RE3239C)
   cis-13-docosenoyl-CoA + H2O <=> CoA + docosenoic acid (C22:1) + H+  (cytosol)
   Genes: STMMW_RS11460 or WP_000425488.1
   MetaNetX MNXR103845

Genes: STMMW_RS06185, STMMW_RS06195, STMMW_RS06175, STMMW_RS12395, STMMW_RS08745, STMMW_RS12445, STMMW_RS20495, STMMW_RS09335, WP_000758418.1, STMMW_RS11460, WP_000425488.1